Plasmodium cynomolgi strain B_GCF_000321355.1.seed (wupeng1998/PEAR): ubiquinol-8 biosynthesis (eukaryotic)
Organism: Plasmodium cynomolgi strain B
3 reactions.
The model file names no subsystems; reactions are grouped by the subsystem or pathway that their identifiers have in BiGG, VMH, KEGG or MetaCyc, so a group may be only a fragment of its pathway.

1. RXN-9277, EC 1.14.13.-
   NADPH + O2 + H+ + 3-Octaprenyl-4-hydroxybenzoate => 3,4-dihydroxy-5-all-trans-octaprenylbenzoate + H2O + NADP  (cytosol)

2. 3-octaprenyl-4,5-dihydroxybenzoate methyltransferase, EC 2.1.1.114
   S-Adenosyl-L-methionine + 3,4-dihydroxy-5-all-trans-octaprenylbenzoate => S-Adenosyl-homocysteine + H+ + 3-(3,7,11,15,19,23-octamethyltetracosa-2,6,10,14,18,22-hexaenyl) -4-hydroxy-5-methoxy-benzoic acid  (cytosol)

3. RXN-9283, EC 4.1.1.-
   3-(3,7,11,15,19,23-octamethyltetracosa-2,6,10,14,18,22-hexaenyl) -4-hydroxy-5-methoxy-benzoic acid + H+ => 2-Octaprenyl-6-methoxyphenol + CO2  (cytosol)